GCA_900447045.1 (dienerlab/2026_strain_course): cis-vaccenate biosynthesis
Organism: an organism or community that the file does not name
71 reactions and 7 genes.

1. Dodecanoyl-[acyl-carrier protein]:malonyl-CoA C-acyltransferase(decarboxylating, oxoacyl- and enoyl-reducing), EC 1.3.1.9
   H+ + NADH + (2E)-Dodecenoyl-[acp] -> NAD + Dodecanoyl-ACP  (cytosol)
   Genes: UAWH01000016_1_194
   KEGG R04724; MetaNetX MNXR109080

2. dodecanoyl-[acyl-carrier-protein]:malonyl-[acyl-carrier-protein] C-acyltransferase (decarboxylating), EC 2.3.1.179, 2.3.1.41
   H+ + Dodecanoyl-ACP + Malonyl-acyl-carrierprotein- -> CO2 + 3-oxotetradecanoyl-acp + ACP  (cytosol)
   Genes: UAWH01000016_1_191 or UAWH01000016_1_192 or UAWH01000016_1_196
   KEGG R04726; MetaNetX MNXR109082

3. (3R)-3-Hydroxytetradecanoyl-[acyl-carrier-protein]:NADP+ oxidoreductase, EC 1.1.1.100
   NADP + HMA <-> H+ + NADPH + 3-oxotetradecanoyl-acp  (cytosol)
   Genes: UAWH01000016_1_192
   KEGG R04566; MetaNetX MNXR94944

4. Dodecanoyl-[acyl-carrier-protein] hydrolase, EC 3.1.2.21
   H2O + Dodecanoyl-ACP -> H+ + ACP + ddca  (cytosol)
   Genes: UAWH01000005_1_379 or UAWH01000014_1_131
   KEGG R04014; MetaNetX MNXR108591

5. (3R)-3-Hydroxybutanoyl-[acyl-carrier-protein] hydro-lyase, EC 4.2.1.59
   (R)-3-Hydroxybutanoyl-[acyl-carrier protein] -> H2O + But-2-enoyl-[acyl-carrier protein]  (cytosol)
   Genes: UAWH01000016_1_189
   KEGG R04428; MetaNetX MNXR94886

6. Butyryl-[acyl-carrier protein]:malonyl-CoA C-acyltransferase(decarboxylating, oxoacyl- and enoyl-reducing), EC 1.3.1.9
   H+ + NADH + But-2-enoyl-[acyl-carrier protein] -> NAD + Butyryl-ACP  (cytosol)
   Genes: UAWH01000016_1_194
   KEGG R04429; MetaNetX MNXR108883

7. butyryl-[acyl-carrier protein]:malonyl-[acyl-carrier-protein] C-acyltransferase (decarboxylating), EC 2.3.1.179, 2.3.1.41
   H+ + Butyryl-ACP + Malonyl-acyl-carrierprotein- -> CO2 + 3-Oxohexanoyl-[acp] + ACP  (cytosol)
   Genes: UAWH01000016_1_191 or UAWH01000016_1_192 or UAWH01000016_1_196
   KEGG R04952; MetaNetX MNXR109245

8. (3R)-3-Hydroxyhexanoyl-[acyl-carrier-protein]:NADP+ oxidoreductase, EC 1.1.1.100
   NADP + D-3-Hydroxyhexanoyl-[acp] <-> H+ + NADPH + 3-Oxohexanoyl-[acp]  (cytosol)
   Genes: UAWH01000016_1_192
   KEGG R04953; MetaNetX MNXR94952

9. 3-hydroxyacyl-[acyl-carrier-protein] dehydratase (n-C4:0), EC 4.2.1.59
   (R)-3-Hydroxyacyl-[acyl-carrier protein] <-> H2O + But-2-enoyl-[acyl-carrier protein]  (cytosol)
   Genes: UAWH01000016_1_189

10. (3R)-3-Hydroxybutanoyl-[acyl-carrier-protein] hydro-lyase, EC 4.2.1.59
   D-3-Hydroxyhexanoyl-[acp] <-> H2O + (2E)-Hexenoyl-[acp]  (cytosol)
   Genes: UAWH01000016_1_189 or UAWH01000016_1_192
   KEGG R04954; MetaNetX MNXR94887

11. Hexanoyl-[acyl-carrier protein]:malonyl-CoA C-acyltransferase(decarboxylating, oxoacyl- and enoyl-reducing), EC 1.3.1.9
   H+ + NADH + (2E)-Hexenoyl-[acp] -> NAD + Hexanoyl-ACP  (cytosol)
   Genes: UAWH01000016_1_194
   KEGG R04955; MetaNetX MNXR109246

12. hexanoyl-[acyl-carrier protein]:malonyl-[acyl-carrier-protein] C-acyltransferase (decarboxylating), EC 2.3.1.179, 2.3.1.41
   H+ + Hexanoyl-ACP + Malonyl-acyl-carrierprotein- -> CO2 + 3-oxooctanoyl-acp + ACP  (cytosol)
   Genes: UAWH01000016_1_191 or UAWH01000016_1_192 or UAWH01000016_1_196
   KEGG R04957; MetaNetX MNXR109248

13. (3R)-3-Hydroxyoctanoyl-[acyl-carrier-protein]:NADP+ oxidoreductase, EC 1.1.1.100
   NADP + (R)-3-Hydroxyoctanoyl-[acyl-carrier protein] <-> H+ + NADPH + 3-oxooctanoyl-acp  (cytosol)
   Genes: UAWH01000016_1_192
   KEGG R04536; MetaNetX MNXR94953

14. (3R)-3-Hydroxypalmitoyl-[acyl-carrier-protein] hydro-lyase, EC 4.2.1.59
   R-3-hydroxypalmitoyl-acyl-carrierprotein- <-> H2O + (2E)-Hexadecenoyl-[acp]  (cytosol)
   Genes: UAWH01000016_1_189 or UAWH01000016_1_192
   KEGG R04544; MetaNetX MNXR94881

15. Hexadecanoyl-[acyl-carrier protein]:malonyl-CoA C-acyltransferase(decarboxylating, oxoacyl- and enoyl-reducing), EC 1.3.1.9
   H+ + NADH + (2E)-Hexadecenoyl-[acp] -> NAD + hexadecanoyl-acp  (cytosol)
   Genes: UAWH01000016_1_194
   KEGG R04969; MetaNetX MNXR109258

16. trans hexadecenoyl-[acp] reductase, EC 1.3.1.9
   H+ + NADH + (2E)-Hexadecenoyl-[acp] -> NAD + Palmitoyl-ACP  (cytosol)
   Genes: UAWH01000016_1_194

17. (3R)-3-Hydroxybutanoyl-[acyl-carrier-protein] hydro-lyase, EC 4.2.1.59
   (R)-3-Hydroxyoctanoyl-[acyl-carrier protein] -> H2O + (2E)-Octenoyl-[acp]  (cytosol)
   Genes: UAWH01000016_1_189 or UAWH01000016_1_192
   KEGG R04537; MetaNetX MNXR94888

18. Octanoyl-[acyl-carrier protein]:malonyl-CoA C-acyltransferase(decarboxylating, oxoacyl- and enoyl-reducing), EC 1.3.1.9
   H+ + NADH + (2E)-Octenoyl-[acp] -> NAD + Octanoyl-ACP  (cytosol)
   Genes: UAWH01000016_1_194
   KEGG R04958; MetaNetX MNXR109249

19. Octanoyl-[acyl-carrier protein]:malonyl-[acyl-carrier-protein] C-acyltransferase (decarboxylating), EC 2.3.1.179, 2.3.1.41
   H+ + Octanoyl-ACP + Malonyl-acyl-carrierprotein- -> CO2 + 3-oxodecanoyl-acp + ACP  (cytosol)
   Genes: UAWH01000016_1_191 or UAWH01000016_1_192 or UAWH01000016_1_196
   KEGG R04960; MetaNetX MNXR109251

20. (3R)-3-Hydroxydecanoyl-[acyl-carrier-protein]:NADP+ oxidoreductase, EC 1.1.1.100
   H+ + NADPH + 3-oxodecanoyl-acp -> NADP + (R)-3-Hydroxydecanoyl-[acyl-carrier protein]  (cytosol)
   Genes: UAWH01000016_1_192
   KEGG R04534; MetaNetX MNXR94941

21. (3R)-3-Hydroxybutanoyl-[acyl-carrier-protein] hydro-lyase, EC 4.2.1.59
   (R)-3-Hydroxydecanoyl-[acyl-carrier protein] <-> H2O + (2E)-Decenoyl-[acp]  (cytosol)
   Genes: UAWH01000016_1_189 or UAWH01000016_1_192
   KEGG R04535; MetaNetX MNXR94876

22. Decanoyl-[acyl-carrier protein]:malonyl-CoA C-acyltransferase(decarboxylating, oxoacyl- and enoyl-reducing), EC 1.3.1.9
   H+ + NADH + (2E)-Decenoyl-[acp] -> NAD + Decanoyl-ACP  (cytosol)
   Genes: UAWH01000016_1_194
   KEGG R04961; MetaNetX MNXR109252

23. Decanoyl-[acyl-carrier protein]:malonyl-[acyl-carrier-protein] C-acyltransferase (decarboxylating), EC 2.3.1.179, 2.3.1.41
   H+ + Decanoyl-ACP + Malonyl-acyl-carrierprotein- -> CO2 + 3-oxododecanoyl-acp + ACP  (cytosol)
   Genes: UAWH01000016_1_191 or UAWH01000016_1_192 or UAWH01000016_1_196
   KEGG R04963; MetaNetX MNXR109254

24. (3R)-3-Hydroxydodecanoyl-[acyl-carrier-protein]:NADP+ oxidoreductase, EC 1.1.1.100
   NADP + D-3-Hydroxydodecanoyl-[acp] <-> H+ + NADPH + 3-oxododecanoyl-acp  (cytosol)
   Genes: UAWH01000016_1_192
   KEGG R04964; MetaNetX MNXR94942

25. fatty-acyl-ACP hydrolase, EC 3.1.2.14
   H2O + Decanoyl-ACP -> H+ + ACP + Decanoate  (cytosol)
   KEGG R08158; MetaNetX MNXR111735

26. fatty-acyl-ACP hydrolase, EC 3.1.2.14
   H2O + Octanoyl-ACP -> H+ + ACP + octanoate  (cytosol)
   KEGG R08157; MetaNetX MNXR111734

27. (3R)-3-Hydroxypalmitoyl-[acyl-carrier-protein] hydro-lyase, EC 4.2.1.59
   HMA <-> H2O + (2E)-Tetradecenoyl-[acp]  (cytosol)
   Genes: UAWH01000016_1_189 or UAWH01000016_1_192
   KEGG R04568; MetaNetX MNXR94879

28. Tetradecanoyl-[acyl-carrier protein]:malonyl-CoA C-acyltransferase(decarboxylating, oxoacyl- and enoyl-reducing), EC 1.3.1.9
   H+ + NADH + (2E)-Tetradecenoyl-[acp] -> NAD + Myristoyl-ACP  (cytosol)
   Genes: UAWH01000016_1_194
   KEGG R04966; MetaNetX MNXR109255

29. Tetradecanoyl-[acyl-carrier protein]:malonyl-[acyl-carrier-protein] C-acyltransferase (decarboxylating), EC 2.3.1.179, 2.3.1.41
   H+ + Myristoyl-ACP + Malonyl-acyl-carrierprotein- -> CO2 + 3-oxohexadecanoyl-acp + ACP  (cytosol)
   Genes: UAWH01000016_1_191 or UAWH01000016_1_192 or UAWH01000016_1_196
   KEGG R04968; MetaNetX MNXR109257

30. (3R)-3-Hydroxypalmitoyl-[acyl-carrier-protein]:NADP+ oxidoreductase, EC 1.1.1.100
   NADP + R-3-hydroxypalmitoyl-acyl-carrierprotein- <-> H+ + NADPH + 3-oxohexadecanoyl-acp  (cytosol)
   Genes: UAWH01000016_1_192
   KEGG R04543; MetaNetX MNXR94946

31. fatty-acyl-ACP hydrolase, EC 3.1.2.14
   H2O + Myristoyl-ACP -> H+ + ACP + Myristic acid  (cytosol)
   KEGG R08159; MetaNetX MNXR111736

32. (3R)-3-Hydroxybutanoyl-[acyl-carrier protein]:NADP+ oxidoreductase, EC 1.1.1.100
   NADP + (R)-3-Hydroxybutanoyl-[acyl-carrier protein] <-> H+ + NADPH + Acetoacetyl-ACP  (cytosol)
   Genes: UAWH01000016_1_192
   KEGG R04533; MetaNetX MNXR94951

33. Acyl-[acyl-carrier-protein]:malonyl-[acyl-carrier-protein] C-acyltransferase (decarboxylating), EC 2.3.1.179, 2.3.1.41
   H+ + Malonyl-acyl-carrierprotein- + Acetyl-ACP -> CO2 + Acetoacetyl-ACP + ACP  (cytosol)
   Genes: UAWH01000016_1_191 or UAWH01000016_1_192 or UAWH01000016_1_196
   KEGG R04355; MetaNetX MNXR100912

34. 4-methyl-3-oxo-hexanoyl-ACP:NADP+ oxidoreductase, EC 1.1.1.100
   H+ + NADPH + 4-methyl-3-oxo-hexanoyl-ACP <-> NADP + 4-methyl-3-hydroxy-hexanoyl-ACP  (cytosol)
   Genes: UAWH01000016_1_192

35. 6-methyl-3-oxo-octanoyl-ACP:NADP+ oxidoreductase, EC 1.1.1.100
   H+ + NADPH + 6-methyl-3-oxo-octanoyl-ACP <-> NADP + 6-methyl-3-hydroxy-octanoyl-ACP  (cytosol)
   Genes: UAWH01000016_1_192

36. 8-methyl-3-oxo-decanoyl-ACP:NADP+ oxidoreductase, EC 1.1.1.100
   H+ + NADPH + 8-methyl-3-oxo-decanoyl-ACP <-> NADP + 8-methyl-3-hydroxy-decanoyl-ACP  (cytosol)
   Genes: UAWH01000016_1_192

37. 10-methyl-3-oxo-dodecanoyl-ACP:NADP+ oxidoreductase, EC 1.1.1.100
   H+ + NADPH + 10-methyl-3-oxo-dodecanoyl-ACP <-> NADP + 10-methyl-3-hydroxy-dodecanoyl-ACP  (cytosol)
   Genes: UAWH01000016_1_192

38. 12-methyl-3-oxo-tetra-decanoyl-ACP:NADP+ oxidoreductase, EC 1.1.1.100
   H+ + NADPH + 12-methyl-3-oxo-tetra-decanoyl-ACP <-> NADP + 12-methyl-3-hydroxy-tetra-decanoyl-ACP  (cytosol)
   Genes: UAWH01000016_1_192

39. 14-methyl-3-oxo-hexa-decanoyl-ACP:NADP+ oxidoreductase, EC 1.1.1.100
   H+ + NADPH + 14-methyl-3-oxo-hexa-decanoyl-ACP <-> NADP + 14-methyl-3-hydroxy-hexa-decanoyl-ACP  (cytosol)
   Genes: UAWH01000016_1_192

40. 5-methyl-3-oxo-hexanoyl-ACP:NADP+ oxidoreductase, EC 1.1.1.100
   H+ + NADPH + 5-methyl-3-oxo-hexanoyl-ACP <-> NADP + 5-methyl-3-hydroxy-hexanoyl-ACP  (cytosol)
   Genes: UAWH01000016_1_192

41. 7-methyl-3-oxo-octanoyl-ACP:NADP+ oxidoreductase, EC 1.1.1.100
   H+ + NADPH + 7-methyl-3-oxo-octanoyl-ACP <-> NADP + 7-methyl-3-hydroxy-octanoyl-ACP  (cytosol)
   Genes: UAWH01000016_1_192

42. 9-methyl-3-oxo-decanoyl-ACP:NADP+ oxidoreductase, EC 1.1.1.100
   H+ + NADPH + 9-methyl-3-oxo-decanoyl-ACP <-> NADP + 9-methyl-3-hydroxy-decanoyl-ACP  (cytosol)
   Genes: UAWH01000016_1_192

43. 11-methyl-3-oxo-dodecanoyl-ACP:NADP+ oxidoreductase, EC 1.1.1.100
   H+ + NADPH + 11-methyl-3-oxo-dodecanoyl-ACP <-> NADP + 11-methyl-3-hydroxy-dodecanoyl-ACP  (cytosol)
   Genes: UAWH01000016_1_192

44. 13-methyl-3-oxo-tetra-decanoyl-ACP:NADP+ oxidoreductase, EC 1.1.1.100
   H+ + NADPH + 13-methyl-3-oxo-tetra-decanoyl-ACP <-> NADP + 13-methyl-3-hydroxy-tetra-decanoyl-ACP  (cytosol)
   Genes: UAWH01000016_1_192

45. 15-methyl-3-oxo-hexa-decanoyl-ACP:NADP+ oxidoreductase, EC 1.1.1.100
   H+ + NADPH + 15-methyl-3-oxo-hexa-decanoyl-ACP <-> NADP + 15-methyl-3-hydroxy-hexa-decanoyl-ACP  (cytosol)
   Genes: UAWH01000016_1_192

46. 4-methyl-3-oxo-pentanoyl-ACP:NADP+ oxidoreductase, EC 1.1.1.100
   H+ + NADPH + 4-methyl-3-oxo-pentanoyl-ACP <-> NADP + 4-methyl-3-hydroxy-pentanoyl-ACP  (cytosol)
   Genes: UAWH01000016_1_192

47. 6-methyl-3-oxo-heptanoyl-ACP:NADP+ oxidoreductase, EC 1.1.1.100
   H+ + NADPH + 6-methyl-3-oxo-heptanoyl-ACP <-> NADP + 6-methyl-3-hydroxy-heptanoyl-ACP  (cytosol)
   Genes: UAWH01000016_1_192

48. 8-methyl-3-oxo-nonanoyl-ACP:NADP+ oxidoreductase, EC 1.1.1.100
   H+ + NADPH + 8-methyl-3-oxo-nonanoyl-ACP <-> NADP + 8-methyl-3-hydroxy-nonanoyl-ACP  (cytosol)
   Genes: UAWH01000016_1_192

49. 10-methyl-3-oxo-undecanoyl-ACP:NADP+ oxidoreductase, EC 1.1.1.100
   H+ + NADPH + 10-methyl-3-oxo-undecanoyl-ACP <-> NADP + 10-methyl-3-hydroxy-undecanoyl-ACP  (cytosol)
   Genes: UAWH01000016_1_192

50. 12-methyl-3-oxo-tridecanoyl-ACP:NADP+ oxidoreductase, EC 1.1.1.100
   H+ + NADPH + 12-methyl-3-oxo-tridecanoyl-ACP <-> NADP + 12-methyl-3-hydroxy-tridecanoyl-ACP  (cytosol)
   Genes: UAWH01000016_1_192

51. 14-methyl-3-oxo-pentadecanoyl-ACP:NADP+ oxidoreductase, EC 1.1.1.100
   H+ + NADPH + 14-methyl-3-oxo-pentadecanoyl-ACP <-> NADP + 14-methyl-3-hydroxy-pentadecanoyl-ACP  (cytosol)
   Genes: UAWH01000016_1_192

52. 3-Hydroxyoctodecanoyl-ACP:NADP+ oxidoreductase, EC 1.1.1.100
   H+ + NADPH + 3-Oxooctodecanoyl-ACP <-> NADP + 3-Hydroxyoctodecanoyl-ACP  (cytosol)
   Genes: UAWH01000016_1_192

53. acyl-[acyl-carrier-protein]:NAD+ oxidoreductase, EC 1.3.1.9
   H+ + NADH + trans-2,3-Dehydroacyl-[acyl-carrier protein] -> NAD + Acyl-[acyl-carrier protein]  (cytosol)
   Genes: UAWH01000016_1_194
   KEGG R01403; MetaNetX MNXR106970

54. (3R)-3-Hydroxypalmitoyl-[acyl-carrier protein] hydro-lyase, EC 4.2.1.59
   R-3-hydroxypalmitoyl-acyl-carrierprotein- <-> H2O + 2-Hexadecenoyl-[acyl-carrier protein]  (cytosol)
   Genes: UAWH01000016_1_189

55. rxn07579, EC 1.3.1.9
   H+ + NADH + (2E)-Octadecenoyl-[acp] -> NAD + Stearoyl-[acyl-carrier protein]  (cytosol)
   Genes: UAWH01000016_1_194
   KEGG R07765; MetaNetX MNXR111353

56. RXN-9548, EC 3.1.2.14
   H2O + Stearoyl-[acyl-carrier protein] -> H+ + ACP + ocdca  (cytosol)

57. 3-oxoacyl-[acyl-carrier-protein] reductase (n-C12:1), EC 1.1.1.100
   H+ + NADPH + 3-oxo-cis-dodec-5-enoyl-[acyl-carrier protein] <-> NADP + (R)-3-hydroxy-cis-dodec-5-enoyl-[acyl-carrier protein]  (cytosol)
   Genes: UAWH01000016_1_192

58. 3-hydroxyacyl-[acyl-carrier-protein] dehydratase (n-C12:1), EC 4.2.1.59
   (R)-3-hydroxy-cis-dodec-5-enoyl-[acyl-carrier protein] -> H2O + trans-3-cis-5-dodecenoyl-[acyl-carrier protein]  (cytosol)
   Genes: UAWH01000016_1_189

59. enoyl-[acyl-carrier-protein] reductase (NADH) (n-C12:1), EC 1.3.1.9
   H+ + NADH + trans-3-cis-5-dodecenoyl-[acyl-carrier protein] <-> NAD + cis-dodec-5-enoyl-[acyl-carrier protein]  (cytosol)
   Genes: UAWH01000016_1_194

60. 3-oxoacyl-[acyl-carrier-protein] reductase (n-C14:1), EC 1.1.1.100
   H+ + NADPH + 3-oxo-cis-myristol-7-eoyl-[acyl-carrier protein] <-> NADP + (R)-3-hydroxy-cis-myristol-7-eoyl-[acyl-carrier protein]  (cytosol)
   Genes: UAWH01000016_1_192

61. 3-hydroxyacyl-[acyl-carrier-protein] dehydratase (n-C14:1), EC 4.2.1.59
   (R)-3-hydroxy-cis-myristol-7-eoyl-[acyl-carrier protein] -> H2O + trans-3-cis-7-myristoleoyl-[acyl-carrier protein]  (cytosol)
   Genes: UAWH01000016_1_189

62. enoyl-[acyl-carrier-protein] reductase (NADH) (n-C14:1), EC 1.3.1.9
   H+ + NADH + trans-3-cis-7-myristoleoyl-[acyl-carrier protein] <-> NAD + Tetradecenoyl-ACP  (cytosol)
   Genes: UAWH01000016_1_194

63. 3-oxoacyl-[acyl-carrier-protein] reductase (n-C16:1), EC 1.1.1.100
   H+ + NADPH + 3-oxo-cis-palm-9-eoyl-[acyl-carrier protein] <-> NADP + (R)-3-hydroxy-cis-palm-9-eoyl-[acyl-carrier protein]  (cytosol)
   Genes: UAWH01000016_1_192

64. 3-hydroxyacyl-[acyl-carrier-protein] dehydratase (n-C16:1), EC 4.2.1.59
   (R)-3-hydroxy-cis-palm-9-eoyl-[acyl-carrier protein] -> H2O + trans-3-cis-9-palmitoleoyl-[acyl-carrier protein]  (cytosol)
   Genes: UAWH01000016_1_189

65. enoyl-[acyl-carrier-protein] reductase (NADH) (n-C16:1), EC 1.3.1.9
   H+ + NADH + trans-3-cis-9-palmitoleoyl-[acyl-carrier protein] <-> NAD + Hexadecenoyl-ACP  (cytosol)
   Genes: UAWH01000016_1_194

66. 3-oxoacyl-[acyl-carrier-protein] reductase (n-C18:0), EC 1.1.1.100
   H+ + NADPH + 3-Oxooctadecanoyl-[acyl-carrier protein] <-> NADP + R-3-Hydroxyoctadecanoyl-acyl-carrierprotein-  (cytosol)
   Genes: UAWH01000016_1_192

67. 3-hydroxyacyl-[acyl-carrier-protein] dehydratase (n-C18:0), EC 4.2.1.59
   R-3-Hydroxyoctadecanoyl-acyl-carrierprotein- -> H2O + trans-octadec-2-enoyl-[acyl-carrier protein]  (cytosol)
   Genes: UAWH01000016_1_189
   KEGG R07764; MetaNetX MNXR94883

68. 3-oxoacyl-[acyl-carrier-protein] reductase (n-C18:1), EC 1.1.1.100
   H+ + NADPH + 3-oxo-cis-vacc-11-enoyl-[acyl-carrier protein] <-> NADP + (R)-3-hydroxy-cis-vacc-11-enoyl-[acyl-carrier protein]  (cytosol)
   Genes: UAWH01000016_1_192

69. 3-hydroxyacyl-[acyl-carrier-protein] dehydratase (n-C18:1), EC 4.2.1.59
   (R)-3-hydroxy-cis-vacc-11-enoyl-[acyl-carrier protein] -> H2O + trans-3-cis-11-vacceoyl-[acyl-carrier protein]  (cytosol)
   Genes: UAWH01000016_1_189

70. enoyl-[acyl-carrier-protein] reductase (NADH) (n-C18:1), EC 1.3.1.9
   H+ + NADH + trans-3-cis-11-vacceoyl-[acyl-carrier protein] <-> NAD + Octadecenoyl-ACP  (cytosol)
   Genes: UAWH01000016_1_194

71. fatty-acyl-ACP hydrolase, EC 3.1.2.14
   H2O + Octadecanoyl-ACP -> H+ + ACP + ocdca  (cytosol)

Genes: UAWH01000016_1_194, UAWH01000016_1_189, UAWH01000016_1_192, UAWH01000016_1_191, UAWH01000016_1_196, UAWH01000005_1_379, UAWH01000014_1_131